Model Exported from COBRA Toolbox (hongzhonglu/yeast_GEM_multi_omics_analysis): Transport [vm, ce]
Organism: Saccharomyces cerevisiae S288C
8 reactions.

1. 1-phosphatidyl-1D-myo-inositol 3,5-bisphosphate (1-16:0, 2-16:1) transport, vacuolar membrane-cell envelope
   1-phosphatidyl-1D-myo-inositol 3,5-bisphosphate (1-16:0, 2-16:1) (s_3416) <=> 1-phosphatidyl-1D-myo-inositol 3,5-bisphosphate (1-16:0, 2-16:1) (s_3592)  (cytoplasm)

2. 1-phosphatidyl-1D-myo-inositol 3,5-bisphosphate (1-16:1, 2-16:1) transport, vacuolar membrane-cell envelope
   1-phosphatidyl-1D-myo-inositol 3,5-bisphosphate (1-16:1, 2-16:1) (s_3417) <=> 1-phosphatidyl-1D-myo-inositol 3,5-bisphosphate (1-16:1, 2-16:1) (s_3593)  (cytoplasm)

3. 1-phosphatidyl-1D-myo-inositol 3,5-bisphosphate (1-18:0, 2-16:1) transport, vacuolar membrane-cell envelope
   1-phosphatidyl-1D-myo-inositol 3,5-bisphosphate (1-18:0, 2-16:1) (s_3418) <=> 1-phosphatidyl-1D-myo-inositol 3,5-bisphosphate (1-18:0, 2-16:1) (s_3594)  (cytoplasm)

4. 1-phosphatidyl-1D-myo-inositol 3,5-bisphosphate (1-18:1, 2-16:1) transport, vacuolar membrane-cell envelope
   1-phosphatidyl-1D-myo-inositol 3,5-bisphosphate (1-18:1, 2-16:1) (s_3419) <=> 1-phosphatidyl-1D-myo-inositol 3,5-bisphosphate (1-18:1, 2-16:1) (s_3595)  (cytoplasm)

5. 1-phosphatidyl-1D-myo-inositol 3,5-bisphosphate (1-16:0, 2-18:1) transport, vacuolar membrane-cell envelope
   1-phosphatidyl-1D-myo-inositol 3,5-bisphosphate (1-16:0, 2-18:1) (s_3420) <=> 1-phosphatidyl-1D-myo-inositol 3,5-bisphosphate (1-16:0, 2-18:1) (s_3596)  (cytoplasm)

6. 1-phosphatidyl-1D-myo-inositol 3,5-bisphosphate (1-16:1, 2-18:1) transport, vacuolar membrane-cell envelope
   1-phosphatidyl-1D-myo-inositol 3,5-bisphosphate (1-16:1, 2-18:1) (s_3421) <=> 1-phosphatidyl-1D-myo-inositol 3,5-bisphosphate (1-16:1, 2-18:1) (s_3597)  (cytoplasm)

7. 1-phosphatidyl-1D-myo-inositol 3,5-bisphosphate (1-18:0, 2-18:1) transport, vacuolar membrane-cell envelope
   1-phosphatidyl-1D-myo-inositol 3,5-bisphosphate (1-18:0, 2-18:1) (s_3422) <=> 1-phosphatidyl-1D-myo-inositol 3,5-bisphosphate (1-18:0, 2-18:1) (s_3598)  (cytoplasm)

8. 1-phosphatidyl-1D-myo-inositol 3,5-bisphosphate (1-18:1, 2-18:1) transport, vacuolar membrane-cell envelope
   1-phosphatidyl-1D-myo-inositol 3,5-bisphosphate (1-18:1, 2-18:1) (s_3423) <=> 1-phosphatidyl-1D-myo-inositol 3,5-bisphosphate (1-18:1, 2-18:1) (s_3599)  (cytoplasm)